Lactobacillus plantarum strain FlyG8.1.1 (Tjmoutinho/Lactobacillus): Streptomycin biosynthesis
Organism: Lactiplantibacillus plantarum
7 reactions and 10 genes.
The model file names no subsystems; reactions are grouped by the subsystem or pathway that their identifiers have in BiGG, VMH, KEGG or MetaCyc, so a group may be only a fragment of its pathway.

1. dTTP:alpha-D-glucose-1-phosphate thymidylyltransferase, EC 2.7.7.24
   Glucose-1-phosphate + TTP ⇌ PPi + dTDPglucose  (cytosol)
   Genes: 1590_._604_._peg_._834

2. dTDPglucose 4,6-hydro-lyase, EC 4.2.1.46
   dTDPglucose → H2O + dTDP-4-oxo-6-deoxy-D-glucose  (cytosol)
   Genes: 1590_._604_._peg_._832 or 1590_._604_._peg_._841 or 1590_._604_._peg_._845

3. dTDP-4-dehydro-6-deoxy-D-glucose 3,5-epimerase, EC 5.1.3.13
   dTDP-4-oxo-6-deoxy-D-glucose ⇌ dTDP-4-oxo-L-rhamnose  (cytosol)
   Genes: 1590_._604_._peg_._833

4. dTDP-6-deoxy-L-mannose:NADP+ 4-oxidoreductase, EC 1.1.1.133
   NADP + dTDP-rhamnose ⇌ NADPH + H+ + dTDP-4-oxo-L-rhamnose  (cytosol)
   Genes: 1590_._604_._peg_._831 or 1590_._604_._peg_._831

5. 1D-myo-Inositol 3-phosphate phosphohydrolase, EC 3.1.3.25
   H2O + Inositol 3-phosphate → Phosphate + L-Inositol  (cytosol)
   Genes: 1590_._604_._peg_._1164

6. ATP:streptomycin 6-phosphotransferase, EC 2.7.1.72
   ATP + Streptomycin ⇌ ADP + Streptomycin 6-phosphate  (cytosol)
   Genes: 1590_._604_._peg_._2915 or 1590_._604_._peg_._392

7. ATP:D-glucose 6-phosphotransferase, EC 2.7.1.1, 2.7.1.2
   ATP + D-Glucose ⇌ ADP + H+ + D-glucose-6-phosphate  (cytosol)
   Genes: 1590_._604_._peg_._305

Genes: 1590_._604_._peg_._833, 1590_._604_._peg_._832, 1590_._604_._peg_._841, 1590_._604_._peg_._845, 1590_._604_._peg_._834, 1590_._604_._peg_._1164, 1590_._604_._peg_._2915, 1590_._604_._peg_._392, 1590_._604_._peg_._305, 1590_._604_._peg_._831